Recon3D (draeger-lab/ModelPolisher): Drug metabolism (part 3 of 7)
Organism: Homo sapiens
573 reactions and 55 genes.

160. efflux of 2-hydroxy-atorvastatin-acyl-glucuronide into bile (2HATVACIDGLUCteb)
   H2O [cytosol] + ATP [cytosol] + 2-hydroxy-atorvastatin-acyl-glucuronide [cytosol] => H+ [cytosol] + ADP [cytosol] + Orthophosphate [cytosol] + 2-hydroxy-atorvastatin-acyl-glucuronide [extracellular space]
   Genes: ABCC2 or ABCB1
   Evidence: PMID 17470524, 16258024
   Note: biliary route was the major route of atorvastatin ; its metabolites. 1% od orally administered atorvastatin was excreted in urine. Renal route is a minor route of elemination of atorvastatin ; its metabolites. ABCC2 aids in canalicular transport of this drug ; its metabolites. Glucuronidated metabolites were found in the bile of t-tube drainage patients.

161. oxidation of atorvastatin acid to 4-hydroxy-atorvastatin-acid in hepatocytes (4HATVACIDOXDhc), EC 1.14.13.-, 1.14.14.1
   Oxygen + H+ + NADPH + atorvastatin-acid => H2O + NADP+ + 4-hydroxy-atorvastatin-acid / para-hydroxy-atorvastatin acid  (endoplasmic reticulum)
   Genes: CYP3A4 or CYP3A5 or CYP2C8
   Evidence: PMID 14531725, 9804052, 12036392, 15998357, 16388406, 18720283
   Note: liver microsomes metabolize atorvastatin to two important metabolites, i.e., ortho & para-hydroxy metabolites. CYP3A4 & 5 metabolize the lactone forms, while CYP2C8 for acid forms.

162. glucuronidation of atorvastatin to atorvastatin acyl glucuronide (G2) in hepatocytes (ATVACYLGLUChc), EC 2.4.1.17
   Uridine-5'-Diphosphate-Glucuronate + atorvastatin-acid => Uridine Diphosphate + atorvastatin-acyl-glucuronide / G2  (endoplasmic reticulum)
   Genes: UGT1A3 or UGT1A4 or UGT1A1 or UGT1A8 or UGT2B7
   Evidence: PMID 17470524
   Note: G1, G2 & G3 were found as the glucuronidated products in human microsome experiment.

163. spontaneous conversion of glucuronide (G2) to lactone form of atorvastatin (ATVLACh2r)
   atorvastatin-acyl-glucuronide / G2 => D-Glucuronate + atorvastatin-lactone  (endoplasmic reticulum)
   Evidence: PMID 17470524
   Note: G1, G2 & G3 were found as the glucuronidated products in human microsome experiment.

164. oxidation of atorvastatin lactone to 2-hydroxy-atorvastatin-lactone in hepatocytes (2HATVLACOXDhc), EC 1.14.13.-, 1.14.14.1
   Oxygen + H+ + NADPH + atorvastatin-lactone => H2O + NADP+ + 2-hydroxy-atorvastatin-lactone / ortho-hydroxy-atorvastatin lactone  (endoplasmic reticulum)
   Genes: CYP3A4 or CYP3A5
   Evidence: PMID 14531725, 9804052, 12036392, 15998357, 16388406, 18720283
   Note: liver microsomes metabolize atorvastatin to two important metabolites, i.e., ortho & para-hydroxy metabolites. CYP3A4 & 5 metabolize the lactone forms, while CYP2C8 for acid forms.

165. glucuronidation of 2-hydroxy-atorvastatin-lactone in hepatocytes (2HATVLACGLUChr), EC 2.4.1.17
   Uridine-5'-Diphosphate-Glucuronate + 2-hydroxy-atorvastatin-lactone / ortho-hydroxy-atorvastatin lactone => H+ + Uridine Diphosphate + 2-hydroxy-atorvastatin-lactone-glucuronide  (endoplasmic reticulum)
   Genes: UGT1A3 or UGT1A4
   Evidence: PMID 17470524, 16258024
   Note: biliary route was the major route of atorvastatin ; its metabolites. 1% od orally administered atorvastatin was excreted in urine. Renal route is a minor route of elemination of atorvastatin ; its metabolites. ABCC2 aids in canalicular transport of this drug ; its metabolites. One proton added to product side for element ; charge balance.

166. 2HATVLACGLUCitr
   2-hydroxy-atorvastatin-lactone-glucuronide [endoplasmic reticulum] <=> 2-hydroxy-atorvastatin-lactone-glucuronide [cytosol]

167. efflux of 2-hydroxy-atorvastatin-lactone-glucuronide into bile (2HATVLACGLUCteb)
   H2O [cytosol] + ATP [cytosol] + 2-hydroxy-atorvastatin-lactone-glucuronide [cytosol] => H+ [cytosol] + ADP [cytosol] + Orthophosphate [cytosol] + 2-hydroxy-atorvastatin-lactone-glucuronide [extracellular space]
   Genes: ABCC2 or ABCB1
   Evidence: PMID 17470524, 16258024
   Note: biliary route was the major route of atorvastatin ; its metabolites. 1% od orally administered atorvastatin was excreted in urine. Renal route is a minor route of elemination of atorvastatin ; its metabolites. ABCC2 aids in canalicular transport of this drug ; its metabolites. Glucuronidated metabolites were found in the bile of t-tube drainage patients.

168. oxidation of atorvastatin lactone to 4-hydroxy-atorvastatin-lactone in hepatocytes (4HATVLACOXDhc), EC 1.14.13.-, 1.14.14.1
   Oxygen + H+ + NADPH + atorvastatin-lactone => H2O + NADP+ + 4-hydroxy-atorvastatin-lactone / para-hydroxy-atorvastatin lactone  (endoplasmic reticulum)
   Genes: CYP3A4 or CYP3A5
   Evidence: PMID 14531725, 9804052, 12036392, 15998357, 16388406, 18720283
   Note: liver microsomes metabolize atorvastatin to two important metabolites, i.e., ortho & para-hydroxy metabolites. CYP3A4 & 5 metabolize the lactone forms, while CYP2C8 for acid forms.

169. glucuronidation of atorvastatin lactone to atorvastain lactone ether glucuronide (G3) in hepatocytes (ATVLACGLCURhc), EC 2.4.1.17
   Uridine-5'-Diphosphate-Glucuronate + atorvastatin-lactone => H+ + Uridine Diphosphate + atorvastatin-lactone-ether-glucuronide / G3  (endoplasmic reticulum)
   Genes: UGT1A3 or UGT1A4 or UGT1A1 or UGT1A8 or UGT2B7
   Evidence: PMID 17470524
   Note: G1, G2 & G3 were found as the glucuronidated products in human microsome experiment. One proton added to product side for element ; charge balance.

170. spontaneous conversion of atorvastain lactone ether glucuronide (G3) to atorvastatin-lactone in hepatocytes (ATVLAChr)
   H2O + atorvastatin-lactone-ether-glucuronide / G3 => D-Glucuronate + atorvastatin-lactone  (endoplasmic reticulum)
   Evidence: PMID 17470524
   Note: G1, G2 & G3 were found as the glucuronidated products in human microsome experiment. Water molecule added to substrate side for element balance.

171. ATVLACitr
   atorvastatin-lactone [cytosol] <=> atorvastatin-lactone [endoplasmic reticulum]

172. glucuronidation of atorvastatin to atorvastatin ether glucuronide (G1) in hepatocytes (ATVETHGLUChc), EC 2.4.1.17
   2 Uridine-5'-Diphosphate-Glucuronate + atorvastatin-acid => 2 H+ + 2 Uridine Diphosphate + atorvastatin-ether-glucuronide -G1  (endoplasmic reticulum)
   Genes: UGT1A3 or UGT1A4 or UGT1A9
   Evidence: PMID 17470524
   Note: G1, G2 & G3 were found as the glucuronidated products in human microsome experiment. Two protons added to product side for element & charge balance.

173. spontaneous conversion of atorvastatin ether glucuronide (G1) to atorvastatin-acid (ATVACIDhr)
   2 H2O + atorvastatin-ether-glucuronide -G1 => 2 D-Glucuronate + atorvastatin-acid  (endoplasmic reticulum)
   Evidence: PMID 17470524
   Note: G1, G2 & G3 were found as the glucuronidated products in human microsome experiment. Two water molecules added to substrate side for element balance.

174. uptake of atorvastatin-lactone into hepatocytes (ATVLACThc)
   Bicarbonate [cytosol] + atorvastatin-lactone [extracellular space] <=> Bicarbonate [extracellular space] + atorvastatin-lactone [cytosol]
   Genes: SLCO1B1 or SLCO2B1
   Evidence: PMID 21942630
   Note: OATP1B1 & OATP2B1 aid in hepatic uptake of atorvastatin.

175. passive diffusion of atorvastatin lactone into hepatocytes (ATVLACtdhc)
   atorvastatin-lactone [extracellular space] <=> atorvastatin-lactone [cytosol]
   Evidence: PMID 21710988, 14531725
   Note: Atorvastatin, cerivastatin ; pitavastatin undergo more often passive diffusion. The intestinal permeability of atorvastatin is high at the physiologically relevant intestinal luminal pH of 6-6.5 ; predicts complete absoprtion (PMID: 14531725).

176. efflux of atorvastatin lactone by P-gp from the enterocytes into lumen (ATVLACtu), EC 3.6.3.44
   H2O [cytosol] + ATP [cytosol] + atorvastatin-lactone [cytosol] => H+ [cytosol] + ADP [cytosol] + Orthophosphate [cytosol] + atorvastatin-lactone [extracellular space]
   Genes: ABCB1
   Evidence: PMID 15616150
   Note: Bogman et al. (2001) confirmed that simvastatin, lovastatin, ; atorvastatin were P-glycoprotein inhibitors, whereas pravastatin was not. The lactone form of all three statins (i.e., atorvastatin, lovastatin, ; simvastatin) exhibited more potent P-glycoprotein inhibition compared with their corresponding acid forms. The IC50 values were similar among the three lactones ; up to 10-fold lower compared with their acid form. Pravastatin (acid form only), although much more hydrophilic compared with other three statins in the acid form, showed similar weak inhibition.

177. cerivastatin uptake by hepatocytes (CRVSthc)
   Bicarbonate [cytosol] + cerivastatin [extracellular space] <=> Bicarbonate [extracellular space] + cerivastatin [cytosol]
   Genes: SLCO1B1
   Evidence: PMID 20516252
   Note: OATP1B1, an organic anion antiporter, responsible for cerivastatin uptake by the hepatocytes.

178. efflux of cerivastatin by P-gp or BCRP from the enterocytes into lumen (CRVSATPtu), EC 3.6.3.44
   H2O [cytosol] + ATP [cytosol] + cerivastatin [cytosol] => H+ [cytosol] + ADP [cytosol] + Orthophosphate [cytosol] + cerivastatin [extracellular space]
   Genes: ABCB1 or ABCG2
   Evidence: PMID 20103563
   Note: Cerivastatin is a P-gp & BCRP substrate.

179. cerivastatin uptake by hepatocytes by active transport (CRVSATPthc)
   H2O [cytosol] + ATP [cytosol] + cerivastatin [extracellular space] => H+ [cytosol] + ADP [cytosol] + Orthophosphate [cytosol] + cerivastatin [cytosol]
   Evidence: PMID 10976657
   Note: The observed high liver enrichment of cerivastatin can be explained by an active transport mechanism for hepatic uptake.

180. cerivastatin uptake by enterocytes (CRVStu)
   cerivastatin [extracellular space] <=> cerivastatin [cytosol]
   Evidence: PMID 10976657
   Note: transporter not identified, based on physiological evidence

181. CRVSitr
   cerivastatin [cytosol] <=> cerivastatin [endoplasmic reticulum]

182. demethylation of cerivastatin to M1 in hepatocytes (CRVSM1hc), EC 1.14.14.1, 1.14.13.-
   S-Adenosyl-L-Homocysteine + Oxygen + 2 H+ + NADPH + cerivastatin => S-Adenosyl-L-Methionine + NADP+ + Hydrogen Peroxide + cerivastatin-M1  (endoplasmic reticulum)
   Genes: CYP2C8 or CYP3A4
   Evidence: PMID 12433802, 9172950, 10976657, 20739906, 9804052, 11129127
   Note: The formation of M-23 was predominantly mediated by CYP2C8, whereas both CYP2C8 ; CYP3A4 catalyzed the formation of M-1. The HMG-CoA reductase inhibitory activity of the metabolites M-1, M-23 ; M-24 is similar to that of the parent drug, ; contributes 20 to 25%of totalHMG-CoAreductase inhibitory activity in plasma. CH2O not accounted for in product side, hence, methyl group acceptor (SAH) ; donor (SAM) added, additionally, h2o2 added instead of water for element balance.

183. spontaneous conversion of glucuronide to cerivastatin-M22 in hepatocytes (CRVSM22hc)
   S-Adenosyl-L-Methionine + cerivastatin-M1-glucuronide => S-Adenosyl-L-Homocysteine + H+ + D-Glucuronate + cerivastatin-M22  (endoplasmic reticulum)
   Evidence: PMID 9172950, 11950779, 15801541
   Note: glucuronidation is a mjor pathway for inter-conversion of free acid form ; lactone forms, ; subsequent elimination of the drug. CH3 in reactant not accounted for, hence, methyl group acceptor (SAH) ; donor (SAM) added for element & charge balance.

184. demethylation of 13-O-desmethyl-tacrolimus to 13,31-O-Didesmethyl-tacrolimus in hepatocytes (1331TAALThr)
   S-Adenosyl-L-Homocysteine + H+ + 13-O-desmethyl tacrolimus, 13-DMT or M-I => S-Adenosyl-L-Methionine + 13,31-O-Didesmethyl-tacrolimus  (endoplasmic reticulum)
   Evidence: PMID 12190331, 7536652, 17965516
   Note: First generation metabolites are those directly derived from tacrolimus ; are changed in one position (i.e., mono-demethylated, & hydroxy derivatives). Second generation metabolites are generated by further metabolism of first generation metabolites ; are modified in more than one position (i.e., di-demthylated, & epoxide derivative). Metabolic changes in certain positions, such as 13-O-demethylation, lead to secondary nonenzymatic rearrangement of the macrolide ring resulting in several isomers. One proton added to reactant side for element & charge balance.

185. 13HTACRitr
   13,31-O-Didesmethyl-tacrolimus [endoplasmic reticulum] <=> 13,31-O-Didesmethyl-tacrolimus [cytosol]

186. efflux of 13,31-O-Didesmethyl-tacrolimus into bile (1331TACRteb)
   H2O [cytosol] + ATP [cytosol] + 13,31-O-Didesmethyl-tacrolimus [cytosol] => H+ [cytosol] + ADP [cytosol] + Orthophosphate [cytosol] + 13,31-O-Didesmethyl-tacrolimus [extracellular space]
   Evidence: PMID 10348790, 17965516, 12190331, 7534100
   Note: During an 11-day period, 78 to 95% of the oral dose was excreted predominantly in the feces (urinary excretion accounted for less than 3% of total radioactivity). In both urine ; feces, only trace amounts of unchanged drug were detected (0.3 ; 0.5%, respectively) indicating extensive metabolism. These data indicate that bile is the principal route of elimination. Renal clearance accounts for less than 1% of the total body clearance, suggesting that renal impairment is unlikely to affect the disposition of tacrolimus. The metabolites found in blood were demethyl-tacrolimus ; demethyl-hydroxy-ta

187. exit of 13,31-O-Didesmethyl-tacrolimus into hepatic vein (1331TACRtev)
   13,31-O-Didesmethyl-tacrolimus [cytosol] => 13,31-O-Didesmethyl-tacrolimus [extracellular space]
   Evidence: PMID 10348790, 17965516, 12190331, 7534100
   Note: During an 11-day period, 78 to 95% of the oral dose was excreted predominantly in the feces (urinary excretion accounted for less than 3% of total radioactivity). In both urine ; feces, only trace amounts of unchanged drug were detected (0.3 ; 0.5%, respectively) indicating extensive metabolism. These data indicate that bile is the principal route of elimination. Renal clearance accounts for less than 1% of the total body clearance, suggesting that renal impairment is unlikely to affect the disposition of tacrolimus. The metabolites found in blood were demethyl-tacrolimus ; demethyl-hydroxy-ta

188. spontaneous conversion of glucuronide to cerivastatin-M31 in hepatocytes (CRVSM31hc)
   S-Adenosyl-L-Methionine + cerivastatin-M23-glucuronide => S-Adenosyl-L-Homocysteine + H+ + D-Glucuronate + cerivastatin-M31  (endoplasmic reticulum)
   Evidence: PMID 9172950, 11950779, 15801541
   Note: glucuronidation is a mjor pathway for inter-conversion of free acid form ; lactone forms, ; subsequent elimination of the drug. CH3 in reactant not accounted for, hence, methyl group acceptor (SAH) ; donor (SAM) added for element & charge balance.

189. demethylation of 31-O-desmethyl-tacrolimus to 13,31-O-Didesmethyl-tacrolimus in hepatocytes (1331TACRhr)
   S-Adenosyl-L-Homocysteine + H+ + 31-DMT or M-II, 31-O-desmethyl tacrolimus => S-Adenosyl-L-Methionine + 13,31-O-Didesmethyl-tacrolimus  (endoplasmic reticulum)
   Evidence: PMID 12190331, 7536652, 17965516
   Note: First generation metabolites are those directly derived from tacrolimus ; are changed in one position (i.e., mono-demethylated, & hydroxy derivatives). Second generation metabolites are generated by further metabolism of first generation metabolites ; are modified in more than one position (i.e., di-demthylated, & epoxide derivative). Metabolic changes in certain positions, such as 13-O-demethylation, lead to secondary nonenzymatic rearrangement of the macrolide ring resulting in several isomers. One proton added to reactant side for element & charge balance.

190. TMACMPhr
   Oxygen + S-Adenosyl-L-Methionine + H+ + NADPH + NAPQI + 3'-Phosphoadenylyl Sulfate => S-Adenosyl-L-Homocysteine + H2O + NADP+ + thiomethyl-conjugate-acetaminophen + Adenosine 3,5-Bismonophosphate  (endoplasmic reticulum)

191. demthylation of tacrolimus to 13-O-desmethyl tacrolimus in hepatocytes (13DMThr)
   S-Adenosyl-L-Homocysteine + H+ + Tacrolimus => S-Adenosyl-L-Methionine + 13-O-desmethyl tacrolimus, 13-DMT or M-I  (endoplasmic reticulum)
   Evidence: PMID 16501005, 12190331, 7536652, 1382896
   Note: Cytochrome P450 3A (CYP3A) is the subfamily of P450 isoforms responsible for the metabolism of tacrolimus (Sattler et al., 1992; Bader et al., 2000). Four primary metabolites ; four secondary metabolites have been identified in liver microsomal incubations (Iwasaki et al., 1993, 1995). The primary metabolites, which account for most of the metabolic clearance of tacrolimus, are 13-O-desmethyl tacrolimus (13-DMT or M-I), 15-O-desmethyl tacrolimus (15-DMT or M-III), 31-O-desmethyl tacrolimus (31-DMT or M-II), ; 12-hydroxy tacrolimus (12-HT or M-VI).

192. demthylation of 13-O-desmethyl tacrolimus to 13,15-O-didesmethyl tacrolimus in hepatocytes (1513DTACRhr)
   S-Adenosyl-L-Homocysteine + H+ + 13-O-desmethyl tacrolimus, 13-DMT or M-I => S-Adenosyl-L-Methionine + 13,15-O-didesmethyl tacrolimus  (endoplasmic reticulum)
   Evidence: PMID 16501005, 12190331, 7536652, 1382896
   Note: Cytochrome P450 3A (CYP3A) is the subfamily of P450 isoforms responsible for the metabolism of tacrolimus (Sattler et al., 1992; Bader et al., 2000). Four primary metabolites ; four secondary metabolites have been identified in liver microsomal incubations (Iwasaki et al., 1993, 1995). The primary metabolites, which account for most of the metabolic clearance of tacrolimus, are 13-O-desmethyl tacrolimus (13-DMT or M-I), 15-O-desmethyl tacrolimus (15-DMT or M-III), 31-O-desmethyl tacrolimus (31-DMT or M-II), ; 12-hydroxy tacrolimus (12-HT or M-VI). One proton added to reactant side for element 

193. 1513TACRitr
   13,15-O-didesmethyl tacrolimus [endoplasmic reticulum] <=> 13,15-O-didesmethyl tacrolimus [cytosol]

194. efflux of 13,15-O-didesmethyl tacrolimus into intestinal lumen by ABC transporter (1513TACRtu)
   H2O [cytosol] + ATP [cytosol] + 13,15-O-didesmethyl tacrolimus [cytosol] => H+ [cytosol] + ADP [cytosol] + Orthophosphate [cytosol] + 13,15-O-didesmethyl tacrolimus [extracellular space]
   Evidence: PMID 12190331
   Note: The metabolites of tacrolimus are better substrates of another active transporter than the parent, thus avoiding inhibition of metabolite efflux by the high concentrations of the parent drug.

195. exit of 13,15-O-didesmethyl tacrolimus into portal blood (1513TACRtep)
   13,15-O-didesmethyl tacrolimus [cytosol] <=> 13,15-O-didesmethyl tacrolimus [extracellular space]
   Evidence: PMID 12676880, 8732283
   Note: Tacrolimus is a drug with high permeability to the intestinal membrane ; the low oral dose, its absorption is considered to complete quickly in the upper intestine after oral administration. The authors have shown that tacrolimus is an intrinsically high-permeability drug, but shows significant site dependence in intestinal permeability. The permeability was found to be highest at jejunum followed by ileum ; colon. Tacrolimus is metabolized in the small intestine, ; the metabolites enter portal blood or lumen.

196. 13DMTitr
   13-O-desmethyl tacrolimus, 13-DMT or M-I [endoplasmic reticulum] <=> 13-O-desmethyl tacrolimus, 13-DMT or M-I [cytosol]

197. efflux of 13-O-desmethyl tacrolimus into intestinal lumen by ABC transporter (13DMTtu)
   H2O [cytosol] + ATP [cytosol] + 13-O-desmethyl tacrolimus, 13-DMT or M-I [cytosol] => H+ [cytosol] + ADP [cytosol] + Orthophosphate [cytosol] + 13-O-desmethyl tacrolimus, 13-DMT or M-I [extracellular space]
   Evidence: PMID 12190331
   Note: The metabolites of tacrolimus are better substrates of another active transporter than the parent, thus avoiding inhibition of metabolite efflux by the high concentrations of the parent drug.

198. exit of 13-O-desmethyl tacrolimus into portal blood (13DMTtep)
   13-O-desmethyl tacrolimus, 13-DMT or M-I [cytosol] <=> 13-O-desmethyl tacrolimus, 13-DMT or M-I [extracellular space]
   Evidence: PMID 12676880, 8732283
   Note: Tacrolimus is a drug with high permeability to the intestinal membrane ; the low oral dose, its absorption is considered to complete quickly in the upper intestine after oral administration. The authors have shown that tacrolimus is an intrinsically high-permeability drug, but shows significant site dependence in intestinal permeability. The permeability was found to be highest at jejunum followed by ileum ; colon. Tacrolimus is metabolized in the small intestine, ; the metabolites enter portal blood or lumen.

199. demthylation of 15-O-desmethyl tacrolimus to 13,15-O-didesmethyl tacrolimus in hepatocytes (1513DTALThr)
   S-Adenosyl-L-Homocysteine + H+ + 15-DMT or M-III, 15-O-desmethyl tacrolimus => S-Adenosyl-L-Methionine + 13,15-O-didesmethyl tacrolimus  (endoplasmic reticulum)
   Evidence: PMID 12190331, 7536652, 17965516
   Note: First generation metabolites are those directly derived from tacrolimus ; are changed in one position (i.e., mono-demethylated, & hydroxy derivatives). Second generation metabolites are generated by further metabolism of first generation metabolites ; are modified in more than one position (i.e., di-demthylated, & epoxide derivative). Metabolic changes in certain positions, such as 13-O-demethylation, lead to secondary nonenzymatic rearrangement of the macrolide ring resulting in several isomers. One proton added to reactant side for element & charge balance.

200. demethylation of 15-O-desmethyl tacrolimus to 15, 31-O-Didesmethyl-tacrolimus in hepatocytes (1531TACRhr)
   S-Adenosyl-L-Homocysteine + H+ + 15-DMT or M-III, 15-O-desmethyl tacrolimus => S-Adenosyl-L-Methionine + 15, 31-O-Didesmethyl-tacrolimus  (endoplasmic reticulum)
   Evidence: PMID 12190331, 7536652, 17965516
   Note: First generation metabolites are those directly derived from tacrolimus ; are changed in one position (i.e., mono-demethylated, & hydroxy derivatives). Second generation metabolites are generated by further metabolism of first generation metabolites ; are modified in more than one position (i.e., di-demthylated, & epoxide derivative). Metabolic changes in certain positions, such as 13-O-demethylation, lead to secondary nonenzymatic rearrangement of the macrolide ring resulting in several isomers. One proton added to reactant side for element & charge balance.

201. 1531TACRitr
   15, 31-O-Didesmethyl-tacrolimus [endoplasmic reticulum] <=> 15, 31-O-Didesmethyl-tacrolimus [cytosol]

202. efflux of 15, 31-O-Didesmethyl-tacrolimus into bile (1531TACRteb)
   H2O [cytosol] + ATP [cytosol] + 15, 31-O-Didesmethyl-tacrolimus [cytosol] => H+ [cytosol] + ADP [cytosol] + Orthophosphate [cytosol] + 15, 31-O-Didesmethyl-tacrolimus [extracellular space]
   Evidence: PMID 10348790, 17965516, 12190331, 7534100
   Note: During an 11-day period, 78 to 95% of the oral dose was excreted predominantly in the feces (urinary excretion accounted for less than 3% of total radioactivity). In both urine ; feces, only trace amounts of unchanged drug were detected (0.3 ; 0.5%, respectively) indicating extensive metabolism. These data indicate that bile is the principal route of elimination. Renal clearance accounts for less than 1% of the total body clearance, suggesting that renal impairment is unlikely to affect the disposition of tacrolimus. The metabolites found in blood were demethyl-tacrolimus ; demethyl-hydroxy-ta

203. exit of 15, 31-O-Didesmethyl-tacrolimus into hepatic vein (1531TACRtev)
   15, 31-O-Didesmethyl-tacrolimus [cytosol] => 15, 31-O-Didesmethyl-tacrolimus [extracellular space]
   Evidence: PMID 10348790, 17965516, 12190331, 7534100
   Note: During an 11-day period, 78 to 95% of the oral dose was excreted predominantly in the feces (urinary excretion accounted for less than 3% of total radioactivity). In both urine ; feces, only trace amounts of unchanged drug were detected (0.3 ; 0.5%, respectively) indicating extensive metabolism. These data indicate that bile is the principal route of elimination. Renal clearance accounts for less than 1% of the total body clearance, suggesting that renal impairment is unlikely to affect the disposition of tacrolimus. The metabolites found in blood were demethyl-tacrolimus ; demethyl-hydroxy-ta

204. demethylation of 31-O-desmethyl tacrolimus to 15, 31-O-Didesmethyl-tacrolimus in hepatocytes (1531TALThr)
   S-Adenosyl-L-Homocysteine + H+ + 31-DMT or M-II, 31-O-desmethyl tacrolimus => S-Adenosyl-L-Methionine + 15, 31-O-Didesmethyl-tacrolimus  (endoplasmic reticulum)
   Evidence: PMID 12190331, 7536652, 17965516
   Note: First generation metabolites are those directly derived from tacrolimus ; are changed in one position (i.e., mono-demethylated, & hydroxy derivatives). Second generation metabolites are generated by further metabolism of first generation metabolites ; are modified in more than one position (i.e., di-demthylated, & epoxide derivative). Metabolic changes in certain positions, such as 13-O-demethylation, lead to secondary nonenzymatic rearrangement of the macrolide ring resulting in several isomers. One proton added to reactant side for element & charge balance.

205. demethylation of tacrolimus to 15-O-desmethyl tacrolimus in hepatocytes (15DMThr)
   S-Adenosyl-L-Homocysteine + H+ + Tacrolimus => S-Adenosyl-L-Methionine + 15-DMT or M-III, 15-O-desmethyl tacrolimus  (endoplasmic reticulum)
   Evidence: PMID 16501005, 12190331, 7536652, 1382896
   Note: Cytochrome P450 3A (CYP3A) is the subfamily of P450 isoforms responsible for the metabolism of tacrolimus (Sattler et al., 1992; Bader et al., 2000). Four primary metabolites ; four secondary metabolites have been identified in liver microsomal incubations (Iwasaki et al., 1993, 1995). The primary metabolites, which account for most of the metabolic clearance of tacrolimus, are 13-O-desmethyl tacrolimus (13-DMT or M-I), 15-O-desmethyl tacrolimus (15-DMT or M-III), 31-O-desmethyl tacrolimus (31-DMT or M-II), ; 12-hydroxy tacrolimus (12-HT or M-VI). One proton added to reactant side for element 

206. 15DMTitr
   15-DMT or M-III, 15-O-desmethyl tacrolimus [endoplasmic reticulum] <=> 15-DMT or M-III, 15-O-desmethyl tacrolimus [cytosol]

207. efflux of 15-O-desmethyl tacrolimus into intestinal lumen by ABC transporter (15DMTtu)
   H2O [cytosol] + ATP [cytosol] + 15-DMT or M-III, 15-O-desmethyl tacrolimus [cytosol] => H+ [cytosol] + ADP [cytosol] + Orthophosphate [cytosol] + 15-DMT or M-III, 15-O-desmethyl tacrolimus [extracellular space]
   Evidence: PMID 12190331
   Note: The metabolites of tacrolimus are better substrates of another active transporter than the parent, thus avoiding inhibition of metabolite efflux by the high concentrations of the parent drug.

208. exit of 15-O-desmethyl tacrolimus into portal blood (15DMTtep)
   15-DMT or M-III, 15-O-desmethyl tacrolimus [cytosol] <=> 15-DMT or M-III, 15-O-desmethyl tacrolimus [extracellular space]
   Evidence: PMID 12676880, 8732283
   Note: Tacrolimus is a drug with high permeability to the intestinal membrane ; the low oral dose, its absorption is considered to complete quickly in the upper intestine after oral administration. The authors have shown that tacrolimus is an intrinsically high-permeability drug, but shows significant site dependence in intestinal permeability. The permeability was found to be highest at jejunum followed by ileum ; colon. Tacrolimus is metabolized in the small intestine, ; the metabolites enter portal blood or lumen.

209. demethylation of tacrolimus to 31-O-desmethyl tacrolimus in hepatocytes (31DMThr)
   S-Adenosyl-L-Homocysteine + H+ + Tacrolimus => S-Adenosyl-L-Methionine + 31-DMT or M-II, 31-O-desmethyl tacrolimus  (endoplasmic reticulum)
   Evidence: PMID 16501005, 12190331, 7536652, 1382896
   Note: Cytochrome P450 3A (CYP3A) is the subfamily of P450 isoforms responsible for the metabolism of tacrolimus (Sattler et al., 1992; Bader et al., 2000). Four primary metabolites ; four secondary metabolites have been identified in liver microsomal incubations (Iwasaki et al., 1993, 1995). The primary metabolites, which account for most of the metabolic clearance of tacrolimus, are 13-O-desmethyl tacrolimus (13-DMT or M-I), 15-O-desmethyl tacrolimus (15-DMT or M-III), 31-O-desmethyl tacrolimus (31-DMT or M-II), ; 12-hydroxy tacrolimus (12-HT or M-VI). One proton added to reactant side for element 

210. 31DMTitr
   31-DMT or M-II, 31-O-desmethyl tacrolimus [endoplasmic reticulum] <=> 31-DMT or M-II, 31-O-desmethyl tacrolimus [cytosol]

211. efflux of 31-O-desmethyl tacrolimus into intestinal lumen by ABC transporter (31DMTtu)
   H2O [cytosol] + ATP [cytosol] + 31-DMT or M-II, 31-O-desmethyl tacrolimus [cytosol] => H+ [cytosol] + ADP [cytosol] + Orthophosphate [cytosol] + 31-DMT or M-II, 31-O-desmethyl tacrolimus [extracellular space]
   Evidence: PMID 12190331
   Note: The metabolites of tacrolimus are better substrates of another active transporter than the parent, thus avoiding inhibition of metabolite efflux by the high concentrations of the parent drug.

212. exit of 31-O-desmethyl tacrolimus into portal blood (31DMTtep)
   31-DMT or M-II, 31-O-desmethyl tacrolimus [cytosol] <=> 31-DMT or M-II, 31-O-desmethyl tacrolimus [extracellular space]
   Evidence: PMID 12676880, 8732283
   Note: Tacrolimus is a drug with high permeability to the intestinal membrane ; the low oral dose, its absorption is considered to complete quickly in the upper intestine after oral administration. The authors have shown that tacrolimus is an intrinsically high-permeability drug, but shows significant site dependence in intestinal permeability. The permeability was found to be highest at jejunum followed by ileum ; colon. Tacrolimus is metabolized in the small intestine, ; the metabolites enter portal blood or lumen.

213. demethylation of cerivastatin-M23 to M24 in hepatocytes (CRVS23M24hc), EC 1.14.14.1, 1.14.13.-
   S-Adenosyl-L-Homocysteine + Oxygen + 2 H+ + NADPH + cerivastatin-M23 => S-Adenosyl-L-Methionine + NADP+ + Hydrogen Peroxide + cerivastatin-M24  (endoplasmic reticulum)
   Genes: CYP2C8 or CYP3A4
   Evidence: PMID 10976657, 12433802, 9172950, 20739906, 9804052, 11129127
   Note: M-24 results from the combination of both reactions as a secondary minor metabolite that is not detectable in human plasma. The HMG-CoA reductase inhibitory activity of the metabolites M-1, M-23 ; M-24 is similar to that of the parent drug, ; contributes 20 to 25%of totalHMG-CoAreductase inhibitory activity in plasma. CH2O not accounted for in product side, hence, methyl group acceptor (SAH) ; donor (SAM) added, additionally, h2o2 added instead of water for element balance.

214. CRVSM24itr
   cerivastatin-M24 [endoplasmic reticulum] <=> cerivastatin-M24 [cytosol]

215. efflux of cerivastatin-M24 into bile (CRVSM24teb)
   H2O [cytosol] + ATP [cytosol] + cerivastatin-M24 [cytosol] => H+ [cytosol] + ADP [cytosol] + Orthophosphate [cytosol] + cerivastatin-M24 [extracellular space]
   Genes: ABCG2
   Note: ABCG2 localized at the caanlicular side of hepatocytes, acts as an efflux transporter of cerivastatin.

216. exit of cerivastatin-M24 into hepatic vein (CRVSM24tev)
   cerivastatin-M24 [cytosol] <=> cerivastatin-M24 [extracellular space]
   Evidence: PMID 10976657
   Note: both urinary ; biliary routes of elimination of the degradative metabolites of cerivastatin has been shown.

217. oxidation of fluvastatin to N-desisopropyl-fluvastatin in hepatocytes (DESFVShc), EC 1.14.13.-
   3 S-Adenosyl-L-Homocysteine + Oxygen + 4 H+ + NADPH + fluvastatin => 3 S-Adenosyl-L-Methionine + NADP+ + Hydrogen Peroxide + N-desisopropyl-fluvastatin  (endoplasmic reticulum)
   Genes: CYP2C9
   Evidence: PMID 10064574, 11368292, 8104114, 9804052
   Note: In vitro metabolism studies, using human liver microsomal preparations, have demonstrated that fluvastatin is metabolised to 3 primary metabolites, 5-hydroxy-fluvastatin, 6-hydroxy-fluvastatin ; N-desisopropyl-fluvastatin. Main enzymes involved are CYP2C9, CYP3A4, ; CYP2C8. The most relevant enzyme for in vivo metabolic clearance of fluvastatin is predicted to be CYP2C9, because it is the only one forming all three metabolites found in vivo. C3H6O not accounted for in the product side, hence, demethylation mechanism ; h2o2 production is assumed for element & charge balancing.

218. DESFVSitr
   N-desisopropyl-fluvastatin [cytosol] <=> N-desisopropyl-fluvastatin [endoplasmic reticulum]

219. oxidation of pravastatin to desacyl pravastatin in hepatocytes (DSPVShc), EC 1.14.13.-
   5 S-Adenosyl-L-Homocysteine + 6 H+ + NADPH + pravastatin => 2 H2O + 5 S-Adenosyl-L-Methionine + NADP+ + desacyl dehydro-pravastatin  (endoplasmic reticulum)
   Genes: CYP3A4
   Evidence: PMID 9929499, 1680649, 9804052, 11192474
   Note: CYP3A4 is involved in formation of hydroxy metabolites. Pravastatin yielded 12 different metabolites in urine, when administered orally. C5H12O3 is not accounted for in the product side. Everett et al, 1999, proposed the formation of desacyl pravastatin from pravastatin, where the product, i.e., desacyl pravastatin is formed via oxidation & aromatization. Desacyl pravastatin had completely lost the side chain, hence, demethylation mechanism is assumed here, oxygen at the product side & proton at the reactant side is added for elemental ; charge balance.

220. DSPVSitr
   desacyl dehydro-pravastatin [endoplasmic reticulum] <=> desacyl dehydro-pravastatin [cytosol]

221. efflux of desacyl dehydro-pravastatin into bile (DSPVSteb)
   H2O [cytosol] + ATP [cytosol] + desacyl dehydro-pravastatin [cytosol] => H+ [cytosol] + ADP [cytosol] + Orthophosphate [cytosol] + desacyl dehydro-pravastatin [extracellular space]
   Genes: ABCC2 or ABCG2 or ABCB11
   Evidence: PMID 16714062, 17177112
   Note: in contrast to the transporters for exit into hepatic vein not being identified, biliary transporters has been characterized. MRP2, BCRP & BSEP are involved in pravastatin & its metabolites transport into bile.

222. exit of desacyl dehydro-pravastatin into hepatic vein (DSPVStev)
   desacyl dehydro-pravastatin [cytosol] <=> desacyl dehydro-pravastatin [extracellular space]
   Evidence: PMID 1680649, 11192473, 9804052, 16714062, 18563955
   Note: 12 different pravastatin metabolites has been detected in urine in case of humans, after oral administration of pravastatin. However, for this statin, both urine ; biliary excretion exists. Additionally, pravastatin undergoes extensive enterohepatic circulation, when exit is through biliary route.

223. formation of epoxy derivative of tacrolimus in hepatocytes (EPOXTAChr)
   3 S-Adenosyl-L-Homocysteine + Oxygen + 3 H+ + Tacrolimus => 3 S-Adenosyl-L-Methionine + 31-O-Desmethyl,19-Hydroxy,37, 39-Epoxy-tacrolimus  (endoplasmic reticulum)
   Evidence: PMID 12190331, 7536652, 17965516, 16501005
   Note: First generation metabolites are those directly derived from tacrolimus ; are changed in one position (i.e., mono-demethylated, & hydroxy derivatives). Second generation metabolites are generated by further metabolism of first generation metabolites ; are modified in more than one position (i.e., di-demthylated, & epoxide derivative). Metabolic changes in certain positions, such as 13-O-demethylation, lead to secondary nonenzymatic rearrangement of the macrolide ring resulting in several isomers. Demethylation mechanism added in order to account for loss of methyl groups.

224. EPOXTACitr
   31-O-Desmethyl,19-Hydroxy,37, 39-Epoxy-tacrolimus [cytosol] <=> 31-O-Desmethyl,19-Hydroxy,37, 39-Epoxy-tacrolimus [endoplasmic reticulum]

225. glucuronidation of 3-methoxy-acetaminophen in hepatocytes (GLC3MEACPhr), EC 2.4.1.17
   S-Adenosyl-L-Homocysteine + Uridine-5'-Diphosphate-Glucuronate + 3-methoxy-acetaminophen => S-Adenosyl-L-Methionine + Uridine Diphosphate + glucuronide-conjugate of 3-methoxy-acetaminophen  (endoplasmic reticulum)
   Genes: UGT1A9 or UGT1A6 or UGT1A1
   Evidence: PMID 1026559, 11215692
   Note: A comparison has been made of the urinary metabolites of volunteers who had taken therapeutic doses of paracetamol with those of persons who had taken an overdose in an attempt to highlight the metabolic changes associated with massive doses. The urinary metabolites after a therapeutic dose of paracetamol were identified as free paracetamol, paracetamol sulphate, 3-hydroxy-paracetamol-3-sulphate, 3-methoxy-paracetamol sulphate, paracetamol glucuronide, 3-methoxy-paracetamol glucuronide, paracetamol 3-cysteine conjugate ; paracetamol 3-mercapturate. Demethylation mechanism added for element & c

226. GLC3MEACPitr
   glucuronide-conjugate of 3-methoxy-acetaminophen [cytosol] <=> glucuronide-conjugate of 3-methoxy-acetaminophen [endoplasmic reticulum]

227. demethylation of rosuvastatin in hepatocytes (NDERSVhc), EC 1.14.13.-
   2 S-Adenosyl-L-Homocysteine + Oxygen + H+ + NADPH + rosuvastatin => 2 S-Adenosyl-L-Methionine + NADP+ + Hydrogen Peroxide + N-desmethyl-rosuvastatin  (endoplasmic reticulum)
   Genes: CYP2C9 or CYP2C19
   Evidence: PMID 14693307, 11256847, 22108655
   Note: A single abundant metabolite (N-desmethyl rosuvastatin) was formed in the hepatocytes; CYP2C9 was the primary isozyme involved, with lesser contributions from CYP2C19 ; no metabolism by CYP3A4. C2H6O not accounted for in product side, -2 charge more on product side, hence, methyl group acceptor (SAH) ; donor (SAM) added, additionally, h2o2 added instead of h2o to product side for element & charge balance.